One subsystem of AGORA 1.03 Klebsiella pneumoniae pneumoniae MGH78578, a genome-scale metabolic model of Klebsiella pneumoniae pneumoniae MGH78578: 10 reactions and 15 genes.

- D-Galactonate → 2-Dehydro-3-deoxy-D-galactonate + H2O in the cytosol. galactonate dehydratase (EC 4.2.1.140, 4.2.1.6), encoded by 272620.3.peg.4136.
- 2-Dehydro-3-deoxy-D-galactonate + ATP → 2-Dehydro-3-deoxy-D-galactonate 6-phosphate + ADP + H+ in the cytosol. 2-dehydro-3-deoxygalactonokinase (EC 2.7.1.178, 2.7.1.58), encoded by 272620.3.peg.4138 or 272620.3.peg.4810.
- 2-Dehydro-3-deoxy-D-galactonate 6-phosphate ⇌ Glyceraldehyde 3-phosphate + pyruvate in the cytosol. 2-dehydro-3-deoxy-6-phosphogalactonate aldolase (EC 4.1.2.21, 4.1.2.55), encoded by 272620.3.peg.4137 or 272620.3.peg.4811.
- Galactitol 1-phosphate + NAD+ ⇌ H+ + NADH + D-Tagatose 6-phosphate in the cytosol. Galactitol-1-phosphate dehydrogenase (EC 1.1.1.251, 1.1.1.), encoded by 272620.3.peg.3596.
- H2O + Lactose → D-Galactose + D-glucose in the cytosol. b-galactosidase (EC 3.2.1.108, 3.2.1.23), encoded by 272620.3.peg.1621 or 272620.3.peg.435 or 272620.3.peg.4627 or 272620.3.peg.4881.
- ATP + D-Galactose → ADP + (2R,3R,4S,5R,6R)-3,4,5-trihydroxy-6-(hydroxymethyl)oxan-2-yl phosphate + H+ in the cytosol. Galactokinase, encoded by 272620.3.peg.781.
- (2R,3R,4S,5R,6R)-3,4,5-trihydroxy-6-(hydroxymethyl)oxan-2-yl phosphate + H+ + UTP ⇌ Diphosphate + UDP-D-galactose(2-) in the cytosol. Galactose-1-Phosphate Uridylyltransferase (EC 2.7.7.10, 2.7.7.64), encoded by 272620.3.peg.782.
- UDPglucose ⇌ UDP-D-galactose(2-) in the cytosol. UDPglucose 4-Epimerase (EC 5.1.3.2), encoded by 272620.3.peg.783.
- (2R,3R,4S,5R,6R)-3,4,5-trihydroxy-6-(hydroxymethyl)oxan-2-yl phosphate + UDPglucose ⇌ D-Glucose 1-phosphate + UDP-D-galactose(2-) in the cytosol. UDPglucose-Hexose-1-Phosphate Uridylyltransferase (EC 2.7.7.12), no gene assigned.
- D-Glucose 1-phosphate + H+ + UTP ⇌ Diphosphate + UDPglucose in the cytosol. UTP-Glucose-1-Phosphate Uridylyltransferase, encoded by 272620.3.peg.2219 or 272620.3.peg.2519.

Subsystem: Galactose metabolism